Lactobacillus plantarum strain 2003wt genome assembly (Tjmoutinho/Lactobacillus): Thiamine metabolism
Organism: Lactiplantibacillus plantarum
8 reactions and 7 genes.
The model file names no subsystems; reactions are grouped by the subsystem or pathway that their identifiers have in BiGG, VMH, KEGG or MetaCyc, so a group may be only a fragment of its pathway.

reaction | equation | compartment | EC | gene rule | PMID
rxn00440_c: ATP:thiamine diphosphotransferase | ATP + Thiamin <=> AMP + TPP + H+ | cytosol | 2.7.6.2 | 1590_._550_._peg_._2948 | -
rxn00438_c: ATP:thiamin-phosphate phosphotransferase | ATP + H+ + Thiamine phosphate <=> ADP + TPP | cytosol | 2.7.4.16 | 1590_._550_._peg_._2646 | -
rxn01537_c: Thiamin hydrolase | H2O + Thiamin => H+ + Toxopyrimidine + 4-Methyl-5--2-hydroxyethyl-thiazole | cytosol | 3.5.99.2 | 1590_._550_._peg_._1866 | -
rxn02484_c: ATP:4-amino-5-hydroxymethyl-2-methylpyrimidine 5-phosphotransferase | ATP + Toxopyrimidine <=> ADP + H+ + 4-Amino-5-phosphomethyl-2-methylpyrimidine | cytosol | 2.7.1.49 | 1590_._550_._peg_._3374 | -
rxn03108_c: ATP:4-amino-2-methyl-5-phosphomethylpyrimidine phosphotransferase | ATP + H+ + 4-Amino-5-phosphomethyl-2-methylpyrimidine <=> ADP + 4-Amino-2-methyl-5-diphosphomethylpyrimidine | cytosol | 2.7.4.7 | 1590_._550_._peg_._3374 | -
rxn02305_c: 2-methyl-4-amino-5-hydroxymethylpyrimidine-diphosphate:4-methyl-5-(2-phosphoethyl)-thiazole 2-methyl-4-aminopyridine-5-methenyltransferase | 4-Methyl-5--2-phosphoethyl-thiazole + 4-Amino-2-methyl-5-diphosphomethylpyrimidine <=> PPi + Thiamine phosphate | cytosol | 2.5.1.3 | 1590_._550_._peg_._3373 | -
rxn03075_c: ATP:4-methyl-5-(2-hydroxyethyl)-thiazole 2-phosphotransferase | ATP + 4-Methyl-5--2-hydroxyethyl-thiazole <=> ADP + H+ + 4-Methyl-5--2-phosphoethyl-thiazole | cytosol | 2.7.1.50 | 1590_._550_._peg_._3375 | -
rxn03909_c: 1-Deoxy-D-xylulose-5-phosphate pyruvate-lyase (carboxylating) | Pyruvate + H+ + Glyceraldehyde3-phosphate => CO2 + 1-deoxy-D-xylulose5-phosphate | cytosol | 2.2.1.7 | 1590_._550_._peg_._2036 | -